Cardiolipin Biosynthesis CL(18:0/22:5(4Z,7Z,10Z,13Z,16Z)/18:1(9Z)/18:1(9Z)) (SMP0069753, PW070767)

Organism: Mus musculus
Category: Metabolic

Description:
Cardiolipin (CL) is an important component of the inner mitochondrial membrane where it constitutes about 20% of the total lipid composition. It is essential for the optimal function of numerous enzymes that are involved in mitochondrial energy metabolism (Wikipedia). Cardiolipin biosynthesis occurs mainly in the mitochondria, but there also exists an alternative synthesis route for CDP-diacylglycerol that takes place in the endoplasmic reticulum. This second route may supplement this pathway. All membrane-localized enzymes are coloured dark green in the image. First, dihydroxyacetone phosphate (or glycerone phosphate) from glycolysis is used by the cytosolic enzyme glycerol-3-phosphate dehydrogenase [NAD(+)] to synthesize sn-glycerol 3-phosphate. Second, the mitochondrial outer membrane enzyme glycerol-3-phosphate acyltransferase esterifies an acyl-group to the sn-1 position of sn-glycerol 3-phosphate to form 1-acyl-sn-glycerol 3-phosphate (lysophosphatidic acid or LPA). Third, the enzyme 1-acyl-sn-glycerol-3-phosphate acyltransferase converts LPA into phosphatidic acid (PA or 1,2-diacyl-sn-glycerol 3-phosphate) by esterifying an acyl-group to the sn-2 position of the glycerol backbone. PA is then transferred to the inner mitochondrial membrane to continue cardiolipin synthesis. Fourth, magnesium-dependent phosphatidate cytidylyltransferase catalyzes the conversion of PA into CDP-diacylglycerol. Fifth, CDP-diacylglycerol--glycerol-3-phosphate 3-phosphatidyltransferase synthesizes phosphatidylglycerophosphate (PGP). Sixth, phosphatidylglycerophosphatase and protein-tyrosine phosphatase dephosphorylates PGP to form phosphatidylglycerol (PG). Last, cardiolipin synthase catalyzes the synthesis of cardiolipin by transferring a phosphatidyl group from a second CDP-diacylglycerol to PG. It requires a divalent metal cation cofactor.

Steps:
1. NADH + Dihydroxyacetone phosphate + Hydrogen Ion => NAD + Glycerol 3-phosphate; catalyst: Glycerol-3-phosphate dehydrogenase [NAD(+)], cytoplasmic (Gpd1)
2. Stearoyl-CoA + Glycerol 3-phosphate => Coenzyme A + LPA(18:0/0:0); catalyst: Glycerol-3-phosphate acyltransferase 1, mitochondrial (Gpam)
3. Osbondoyl-CoA + LPA(18:0/0:0) => Coenzyme A + PA(18:0/22:5(4Z,7Z,10Z,13Z,16Z)); catalyst: 1-acyl-sn-glycerol-3-phosphate acyltransferase epsilon (Agpat5)
4. Transport: PA(18:0/22:5(4Z,7Z,10Z,13Z,16Z)) [Mitochondrial Outer Membrane] => PA(18:0/22:5(4Z,7Z,10Z,13Z,16Z)) [Mitochondrial Inner Membrane]
5. Cytidine triphosphate + PA(18:0/22:5(4Z,7Z,10Z,13Z,16Z)) => CDP-DG(18:0/22:5(4Z,7Z,10Z,13Z,16Z)) + Pyrophosphate; catalyst: Phosphatidate cytidylyltransferase 2 (Cds2); EC 2.7.7.41
6. CDP-DG(18:0/22:5(4Z,7Z,10Z,13Z,16Z)) + Glycerol 3-phosphate => Cytidine monophosphate + PGP(18:0/22:5(4Z,7Z,10Z,13Z,16Z)); catalyst: CDP-diacylglycerol--glycerol-3-phosphate 3-phosphatidyltransferase, mitochondrial (Pgs1); EC 2.7.8.5
7. Water + PGP(18:0/22:5(4Z,7Z,10Z,13Z,16Z)) => PG(18:0/22:5(4Z,7Z,10Z,13Z,16Z)) + Phosphate; catalyst: Phosphatidylglycerophosphatase and protein-tyrosine phosphatase 1 (Ptpmt1)
8. CDP-DG(18:1(9Z)/18:1(9Z)) + PG(18:0/22:5(4Z,7Z,10Z,13Z,16Z)) => Cytidine monophosphate + CL(18:0/22:5(4Z,7Z,10Z,13Z,16Z)/18:1(9Z)/18:1(9Z)); catalyst: Cardiolipin synthase (CMP-forming) (Crls1)

Linked pathways:
Glycolysis via Dihydroxyacetone phosphate

Proteins:
Glycerol-3-phosphate acyltransferase 1, mitochondrial (Gpam, Q61586); Phosphatidylglycerophosphatase and protein-tyrosine phosphatase 1 (Ptpmt1, Q66GT5); CDP-diacylglycerol--glycerol-3-phosphate 3-phosphatidyltransferase, mitochondrial (Pgs1, Q8BHF7); Phosphatidate cytidylyltransferase 2 (Cds2, Q99L43); 1-acyl-sn-glycerol-3-phosphate acyltransferase epsilon (Agpat5, Q9D1E8); Cardiolipin synthase (CMP-forming) (Crls1, Q80ZM8); Glycerol-3-phosphate dehydrogenase [NAD(+)], cytoplasmic (Gpd1, P13707)

Metabolites:
CDP-DG(18:0/22:5(4Z,7Z,10Z,13Z,16Z)); CDP-DG(18:1(9Z)/18:1(9Z)); CL(18:0/22:5(4Z,7Z,10Z,13Z,16Z)/18:1(9Z)/18:1(9Z)); Coenzyme A; Cytidine monophosphate; Cytidine triphosphate; Dihydroxyacetone phosphate; Glycerol 3-phosphate; Hydrogen Ion; LPA(18:0/0:0); NAD; NADH; Osbondoyl-CoA; PA(18:0/22:5(4Z,7Z,10Z,13Z,16Z)); PG(18:0/22:5(4Z,7Z,10Z,13Z,16Z)); PGP(18:0/22:5(4Z,7Z,10Z,13Z,16Z)); Phosphate; Pyrophosphate; Stearoyl-CoA; Water